One subsystem of Model Exported from COBRA Toolbox (hongzhonglu/yeast_GEM_multi_omics_analysis), a genome-scale metabolic model of Saccharomyces cerevisiae S288C: 24 reactions and 25 genes.

reaction | equation | compartment | EC | gene rule | PMID
arginyl-tRNA synthetase | ATP + L-arginine + tRNA(Arg) → AMP + Arg-tRNA(Arg) + diphosphate | cytoplasm | - | YDR341C | -
Asparaginyl-tRNA synthetase | ATP + L-asparagine + tRNA(Asn) → AMP + Asn-tRNA(Asn) + diphosphate | cytoplasm | - | DED81 | -
Aspartyl-tRNA synthetase | ATP + L-aspartate + tRNA(Asp) → AMP + Asp-tRNA(Asp) + diphosphate | cytoplasm | - | DPS1 | -
cysteinyl-tRNA synthetase | ATP + L-cysteine + tRNA(Cys) → AMP + Cys-tRNA(Cys) + diphosphate | cytoplasm | - | CRS1 | -
glutaminyl-tRNA synthetase | ATP + L-glutamine + tRNA(Gln) → AMP + diphosphate + Gln-tRNA(Gln) | cytoplasm | - | GLN4 | -
glutamyl-tRNA synthetase | ATP + L-glutamate + tRNA(Glu) → AMP + diphosphate + Glu-tRNA(Glu) | cytoplasm | - | GUS1 | -
histidyl-tRNA synthetase | ATP + L-histidine + tRNA(His) → AMP + diphosphate + His-tRNA(His) | cytoplasm | - | HTS1 | -
histidyl-tRNA synthetase | ATP + L-histidine + tRNA(His) → AMP + diphosphate + His-tRNA(His) | cytoplasm | - | HTS1 | -
isoleucyl-tRNA synthetase | ATP + L-isoleucine + tRNA(Ile) → AMP + diphosphate + Ile-tRNA(Ile) | cytoplasm | - | ILS1 | -
leucyl-tRNA synthetase | ATP + L-leucine + tRNA(Leu) → AMP + diphosphate + Leu-tRNA(Leu) | cytoplasm | - | CDC60 | -
lysyl-tRNA synthetase | ATP + L-lysine + tRNA(Lys) → AMP + diphosphate + Lys-tRNA(Lys) | cytoplasm | - | KRS1 | -
methionyl-tRNA synthetase | ATP + L-methionine + tRNA(Met) → AMP + diphosphate + Met-tRNA(Met) | cytoplasm | - | MES1 | -
phenylalanyl-tRNA synthetase | ATP + L-phenylalanine + tRNA(Phe) → AMP + diphosphate + Phe-tRNA(Phe) | cytoplasm | - | FRS2 and FRS1 | -
prolyl-tRNA synthetase | ATP + L-proline + tRNA(Pro) → AMP + diphosphate + Pro-tRNA(Pro) | cytoplasm | - | YHR020W | -
seryl-tRNA synthetase | ATP + L-serine + tRNA(Ser) → AMP + diphosphate + Ser-tRNA(Ser) | cytoplasm | - | SES1 or DIA4 | -
threonyl-tRNA synthetase | ATP + L-threonine + tRNA(Thr) → AMP + diphosphate + Thr-tRNA(Thr) | cytoplasm | - | THS1 | -
tryptophanyl-tRNA synthetase | ATP + L-tryptophan + tRNA(Trp) → AMP + diphosphate + Trp-tRNA(Trp) | cytoplasm | - | WRS1 | -
valyl-tRNA synthetase | ATP + L-valine + tRNA(Val) → AMP + diphosphate + Val-tRNA(Val) | cytoplasm | - | VAS1 | -
L-proline:tRNA(Pro) ligase (AMP-forming) | ATP + L-proline + tRNA(Pro) → AMP + diphosphate + Pro-tRNA(Pro) | cytoplasm | - | AIM10 | -
D-aminoacyl-tRNA deacylase (DTD) (EC 3.1.1.96) (D-tyrosyl-tRNA(Tyr) deacylase) (Gly-tRNA(Ala) deacylase) (EC 3.1.1.-) | H2O + Glycyl-tRNA(Ala) ⇌ H+ + L-glycine + tRNA(Ala) | cytoplasm | - | DTD1 | -
glycyl-tRNA synthetase | ATP + L-glycine + tRNA(Gly) → AMP + diphosphate + Gly-tRNA(Gly) | cytoplasm | - | GRS1 or GRS2 | -
alanyl-tRNA synthetase | ATP + L-alanine + tRNA(Ala) → Ala-tRNA(Ala) + AMP + diphosphate | cytoplasm | - | ALA1 | -
D-aminoacyl-tRNA deacylase (DTD) (EC 3.1.1.96) (D-tyrosyl-tRNA(Tyr) deacylase) (Gly-tRNA(Ala) deacylase) (EC 3.1.1.-) | H2O + D-tyrosyl-tRNA(Tyr) ⇌ H+ + tRNA(Tyr) + D-tyrosine | cytoplasm | - | DTD1 | -
tyrosyl-tRNA synthetase | ATP + L-tyrosine + tRNA(Tyr) → AMP + diphosphate + Tyr-tRNA(Tyr) | cytoplasm | - | TYS1 | -

Genes: ALA1, YDR341C, DED81, DPS1, CRS1, GLN4, GUS1, GRS1, GRS2, HTS1, ILS1, CDC60, KRS1, MES1, FRS2, FRS1, YHR020W, SES1, DIA4, THS1, WRS1, TYS1, VAS1, AIM10, DTD1

Subsystem: tRNA metabolism